Two-component system - Sphingobacterium sp. CZ-2
KEGG pathway sphz02020
Organism: Sphingobacterium sp. CZ-2 (Prokaryotes > Bacteria > Bacteroidota > Sphingobacterium)
Derived from the reference map by orthology, which does not show that the pathway is active here.
Class: Environmental Information Processing > Signal transduction

Two-component signal transduction systems enable bacteria to sense, respond, and adapt to changes in their environment or in their intracellular state. Each two-component system consists of a sensor protein-histidine kinase (HK) and a response regulator (RR). In the prototypical two-component pathway, the sensor HK phosphorylates its own conserved His residue in response to a signal(s) in the environment. Subsequently, the phosphoryl group of HK is transferred onto a specific Asp residue on the RR. The activated RR can then effect changes in cellular physiology, often by regulating gene expression. Two-component pathways thus often enable cells to sense and respond to stimuli by inducing changes in transcription.

Interactions and regulation (reference wiring, genes placed by orthology):
Orthophosphate is linked to E3D81_02820 [phoR]/E3D81_10755 [phoR]/E3D81_16455 [phoR] (relation type not given).
E3D81_02820 [phoR]/E3D81_10755 [phoR]/E3D81_16455 [phoR] activates E3D81_10760 [phoB1]/E3D81_11585 [phoB1] by phosphorylation.
E3D81_10760 [phoB1]/E3D81_11585 [phoB1] induces expression of E3D81_06595 [ALP].
E3D81_12530 [nreC] induces expression of E3D81_12530 [nreC].

Genes:
E3D81_02820: GHKL domain-containing protein [K07636; EC 2.7.13.3]
E3D81_10755: HAMP domain-containing histidine kinase [K07636; EC 2.7.13.3]
E3D81_16455: sensor histidine kinase [K07636; EC 2.7.13.3]
E3D81_10760: response regulator transcription factor [K07658]
E3D81_11585: response regulator transcription factor [K07658]
E3D81_06595: alkaline phosphatase [K01077; EC 3.1.3.1]
E3D81_03660: PstS family phosphate ABC transporter substrate-binding protein [K02040]
E3D81_11930: phosphate ABC transporter substrate-binding protein [K02040]
E3D81_01485: Do family serine endopeptidase [K04771; EC 3.4.21.107]
E3D81_10245: TolC family protein [K07796]
E3D81_10250: efflux RND transporter periplasmic adaptor subunit [K07798]
E3D81_10240: efflux RND transporter permease subunit [K07787]
E3D81_08230: heme A synthase [K02259; EC 1.17.99.9]
dnaA (E3D81_00005): chromosomal replication initiator protein DnaA [K02313]
E3D81_12325: lysylphosphatidylglycerol synthetase family protein [K14205; EC 2.3.2.3]
E3D81_07295: peptidase M15 [K08641; EC 3.4.13.22]
E3D81_07710: response regulator transcription factor [K07689]
E3D81_12530: response regulator transcription factor [K07696]
E3D81_03080: glutamine synthetase type III [K01915; EC 6.3.1.2]
E3D81_09245: sigma-54-dependent Fis family transcriptional regulator [K07713]
E3D81_02105: acetyl-CoA C-acyltransferase [K00626; EC 2.3.1.9]
dctA (E3D81_13460): C4-dicarboxylate transporter DctA [K11103]
rpoN (E3D81_12360): RNA polymerase factor sigma-54 [K03092]
E3D81_02850: protein-glutamate O-methyltransferase CheR [K00575; EC 2.1.1.80]
E3D81_15530: protein-glutamate O-methyltransferase CheR [K00575; EC 2.1.1.80]
E3D81_02855: chemotaxis protein CheB [K03412; EC 3.1.1.61, 3.5.1.44]
E3D81_04685: GHKL domain-containing protein [K11354; EC 2.7.13.3]
E3D81_16715: Crp/Fnr family transcriptional regulator [K10914]
ccoN (E3D81_11410): cytochrome-c oxidase, cbb3-type subunit I [K15862; EC 7.1.1.9]
E3D81_11420: c-type cytochrome [K00406]
E3D81_06710: TolC family protein [K12340]
E3D81_07050: TolC family protein [K12340]
E3D81_08705: TolC family protein [K12340]
E3D81_09240: TolC family protein [K12340]
E3D81_11185: TolC family protein [K12340]
E3D81_11910: TolC family protein [K12340]
E3D81_03290: sugar transporter [K01991]
E3D81_15940: sugar transporter [K01991]
E3D81_01490: low molecular weight phosphotyrosine protein phosphatase [K25307; EC 3.1.3.48]
E3D81_03295: polysaccharide biosynthesis tyrosine autokinase [K16692; EC 2.7.10.3]
E3D81_04420: polysaccharide biosynthesis tyrosine autokinase [K16692; EC 2.7.10.3]
E3D81_15885: polysaccharide biosynthesis tyrosine autokinase [K16692; EC 2.7.10.3]
E3D81_15935: polysaccharide biosynthesis tyrosine autokinase [K16692; EC 2.7.10.3]
E3D81_02120: RNA polymerase sigma-70 factor [K23514]
E3D81_05150: sigma-70 family RNA polymerase sigma factor [K23514]
E3D81_08825: RNA polymerase sigma-70 factor [K23514]
E3D81_13210: RNA polymerase sigma-70 factor [K23514]
E3D81_16355: RNA polymerase sigma-70 factor [K23514]
E3D81_02125: FecR family protein [K07165]
E3D81_16740: DUF4974 domain-containing protein [K07165]

Compounds on the reference map, across all species:
Oxygen; Orthophosphate; L-Glutamate; D-Glucose; Manganese; Oxaloacetate; Zinc cation; Succinate; L-Aspartate; L-Glutamine; Copper; Nitrite; D-Glucose 6-phosphate; Fumarate; (S)-Malate; Citrate; Acetoacetate; CO; Potassium cation; Nitrate; Hydrogen; Nickel; Magnesium cation; Ubiquinone; Nitric oxide; L-Noradrenaline; Nitrogen; L-Adrenaline; Menaquinone; L-Fucose; Trimethylamine N-oxide; Bacitracin; Tetrathionate; (3R)-3-Hydroxydodecanoyl-[acyl-carrier protein]; 2-Demethylmenaquinone; Fe-enterobactin; Vancomycin; Lead; Polymyxin B; N-(3-(S)-Hydroxybutyryl)homoserine lactone; 3-Hydroxy-palmitic acid methyl ester; Ramoplanin A2; Colistin sulfate; Fe3+; AI-2; 3',5'-Cyclic diGMP; CAI-1; 12-Methyltetradecanoic acid; cis-11-Methyl-2-dodecenoic acid; AIP-1; CSP; AIP-2; AIP-3; AIP-4; AgrD1 peptide

Related pathways:
Oxidative phosphorylation; Peptidoglycan biosynthesis; Nitrogen metabolism; Bacterial chemotaxis; Flagellar assembly; Bacterial secretion system
